One subsystem of SRR9206510.asm1 (Gibbons-Lab/2021_microbiome_course_data), a genome-scale metabolic model of an organism or community that the file does not name: 20 reactions and 27 genes.
The model file names no subsystems; reactions are grouped by the subsystem or pathway that their identifiers have in BiGG, VMH, KEGG or MetaCyc, so a group may be only a fragment of its pathway.

1. AADb
   Acetate + ATP <-> Acetyl-adenylate + Diphosphate  (cytosol)
   Genes: k141_164_74 or k141_63_71

2. AADa
   Acetyl-adenylate + CoA <-> Acetyl-CoA + AMP  (cytosol)
   Genes: k141_164_74 or k141_63_71

3. Acetaldehyde dehydrogenase (acetylating), EC 1.2.1.10
   Acetaldehyde + CoA + NAD+ <-> Acetyl-CoA + H+ + NADH  (cytosol)
   Genes: k141_125_26 or k141_164_55 or k141_60_15

4. Phosphotransacetylase, EC 2.3.1.8
   Acetyl-CoA + Phosphate <-> Acetyl phosphate + CoA  (cytosol)
   Genes: k141_117_91 or k141_62_28

5. Acetate kinase, EC 2.7.2.1, 2.7.2.15
   Acetate + ATP <-> Acetyl phosphate + ADP  (cytosol)
   Genes: k141_29_62 or k141_62_27

6. Succinyl-CoA:acetate CoA transferase, EC 2.8.3.18
   Acetate + Succinyl-CoA <-> Acetyl-CoA + Succinate  (cytosol)
   Genes: k141_63_12

7. 2-alpha-Hydroxyethylthiamine diphosphate lipoamide
   Hydroxy ethyl Thiamin diphosphate + Lipoamide <-> S-Acetyldihydrolipoamide + Thiamine diphosphate  (cytosol)
   Genes: k141_107_28

8. Acetyl-CoA synthetase, EC 6.2.1.1
   Acetate + ATP + CoA -> Acetyl-CoA + AMP + Diphosphate  (cytosol)
   Genes: k141_164_74 or k141_63_71

9. Aldose reductase (acetol)
   Acetol cytosol + H+ + NADPH -> (S)-Propane-1,2-diol + NADP+  (cytosol)
   Genes: k141_195_35 or k141_60_15

10. Sodium transport out via ABC system, EC 3.6.3.15, 3.6.3.7
   ATP [cytosol] + H2O [cytosol] + Sodium [cytosol] -> ADP [cytosol] + H+ [cytosol] + Sodium [extracellular space] + Phosphate [cytosol]
   Genes: k141_41_9 or (k141_25_3 and k141_25_4)

11. Oxaloacetate decarboxylase, EC 1.1.1.38, 1.1.1.40, 4.1.1.3
   H+ + Oxaloacetate -> CO2 + Pyruvate  (cytosol)
   Genes: k141_117_91 or k141_72_188

12. D-lactate dehydrogenase, EC 1.1.1.28
   D-Lactate + NAD+ <-> H+ + NADH + Pyruvate  (cytosol)
   Genes: k141_72_30

13. Pyruvate formate lyase, EC 2.3.1.54
   CoA + Pyruvate -> Acetyl-CoA + Formate  (cytosol)
   Genes: k141_43_38 or k141_6_74 or (k141_6_73 and k141_6_74)

14. Pyruvate flavodoxin oxidoreductase, EC 1.2.7.-, 1.2.7.1
   CoA + Flavodoxin (oxidized) - obsolete + H+ + Pyruvate -> Acetyl-CoA + CO2 + Flavodoxin (reduced) - obsolete  (cytosol)
   Genes: k141_72_237 or (k141_25_83 and k141_72_237)

15. Oxaloacetate decarboxylase sodium pump
   H+ [cytosol] + 2 Sodium [cytosol] + Oxaloacetate [cytosol] -> CO2 [cytosol] + 2 Sodium [periplasm] + Pyruvate [cytosol]
   Genes: k141_72_188

16. Alcohol dehydrogenase  reverse rxn  acetaldehyde   ethanol, EC 1.1.1.1, 1.1.1.71
   Acetaldehyde + H+ + NADH <-> Ethanol + NAD+  (cytosol)
   Genes: k141_164_55 or k141_60_37 or k141_62_102 or k141_90_3

17. Alcohol dehydrogenase (ethanol), EC 1.1.1.1, 1.1.1.71
   Ethanol + NAD+ <-> Acetaldehyde + H+ + NADH  (cytosol)
   Genes: k141_125_26 or k141_164_55 or k141_60_15 or k141_60_37 or k141_90_3

18. D-Lactaldehyde NAD+ oxidoreductase (glutathione-formylating)
   Reduced glutathione + D-Lactaldehyde + NAD+ <-> H+ + (R)-S-Lactoylglutathione + NADH  (cytosol)
   Genes: k141_60_37

19. MLG
   Reduced glutathione + H+ + Methylglyoxal -> S-lactoyl-glutathione  (cytosol)
   Genes: k141_72_35

20. SLGH
   H2O + S-lactoyl-glutathione -> Reduced glutathione + 2 H+ + D-Lactate  (cytosol)
   Genes: k141_47_21

Subsystem: Pyruvate metabolism